Amino sugar and nucleotide sugar metabolism in Listeria monocytogenes serotype 1/2a str. 10-1047
Subsystem of 1196190.3 (emmamglass/PATHGENN), a genome-scale metabolic model of Listeria monocytogenes serotype 1/2a str. 10-1047. It holds 13 reactions and 20 genes.
The model file names no subsystems; reactions are grouped by the subsystem or pathway that their identifiers have in BiGG, VMH, KEGG or MetaCyc, so a group may be only a fragment of its pathway.
Identifiers like rbar:AWN76_000305 are KEGG genes, often of other species, which seem to stand in for this genome's matching genes.

- Chitobiose + H2O <-> 2 N-Acetyl-beta-D-glucosamine in the cytosol. chitobiose N-acetylglucosaminohydrolase (EC 3.2.1.52), encoded by rbar:AWN76_000305 or pmuc:ING2E5A_2261 or abra:BN85314460.
- N-Acetyl-D-glucosamine 6-phosphate + H2O <-> Acetate + D-Glucosamine phosphate in the cytosol. N-Acetyl-D-glucosamine-6-phosphate amidohydrolase (EC 3.5.1.25), encoded by lmo:lmo2108 or lmn:LM5578_1037.
- D-Glucosamine phosphate <-> D-Glucosamine1-phosphate in the cytosol. Phosphoglucosamine Mutase (EC 5.4.2.10), encoded by lmo:lmo2118.
- Acetyl-CoA + D-Glucosamine1-phosphate -> CoA + H+ + N-Acetyl-D-glucosamine1-phosphate in the cytosol. Glucosamine-1-Phosphate N-Acetyltransferase (EC 2.3.1.157), encoded by lmn:LM5578_2820.
- N-Acetyl-D-glucosamine1-phosphate + UTP <-> PPi + UDP-N-acetylglucosamine in the cytosol. Udp-N-Acetylglucosamine Diphosphorylase (EC 2.7.7.23), encoded by lmn:LM5578_2820.
- UDP-N-acetylglucosamine <-> UDP-N-acetyl-D-mannosamine in the cytosol. UDP-N-acetyl-D-glucosamine 2-epimerase (EC 5.1.3.14), encoded by lmn:LM5578_2732.
- UDP-N-acetylglucosamine + Phosphoenolpyruvate -> UDP-N-acetylglucosamine enolpyruvate + Phosphate in the cytosol. Phosphoenolpyruvate:Udp-N-Acetyl-D-Glucosamine 1-Carboxyvinyl-Transferase (EC 2.5.1.7), encoded by lmo:lmo2526 or lmo:lmo2552 or sox:TM7x_02965.
- NADP + UDP-MurNAc <-> NADPH + H+ + UDP-N-acetylglucosamine enolpyruvate in the cytosol. UDP-N-acetylmuramate:NADP+ oxidoreductase (EC 1.1.1.158, 1.3.1.98), encoded by lmo:lmo1420.
- UDP-MurNAc + NAD <-> NADH + H+ + UDP-N-acetylglucosamine enolpyruvate in the cytosol. UDP-N-acetylmuramate:NADP+ oxidoreductase (EC 1.1.1.158, 1.3.1.98), encoded by lmo:lmo1420.
- H2O + D-Glucosamine phosphate <-> NH3 + 6-O-phosphonato-beta-D-fructofuranose in the cytosol. D-Glucosamine-6-Phosphate Aminohydrolase (Ketol Isomerizing) (EC 3.5.99.6), encoded by lmn:LM5578_1038 or lef:LJPFL01_0970 or bag:Bcoa_0838 or lmn:LM5578_2557.
- UDP-L-Ara4FN + H+ + Undecaprenylphosphate <-> Undecaprenyl phosphate alpha-L-Ara4FN + UDP in the cytosol. Udp-4-Deoxy-4-Formamido-L-Arabinose:Undecaprenyl-Phosphate 4-Deoxy-4-Formamido-L-Arabinosyltransferase (EC 2.4.2.-, 2.7.8.30), encoded by acii:C4901_01075 or gpi:GPICK_12615.
- N-Acetylmuramate + Protein N-pros-phosphohistidine <-> 2-acetamido-3-O-[(1R)-1-carboxylatoethyl]-2-deoxy-6-O-phosphonato-beta-D-glucopyranose + Protein histidine in the cytosol. Protein-N(pai)-phosphohistidine:sugar N(pai)-phosphotransferase (EC 2.7.1.69), encoded by lmn:LM5578_1099.
- N-Acetyl-D-glucosamine 6-phosphate <-> N-Acetylmannosamine 6-phosphate in the cytosol. N-Acetyl-D-glucosamine 6-phosphate 2-epimerase (EC 5.1.3.9), encoded by lmn:LM5578_0058.